One subsystem of OptFlux repository model iMB745, a genome-scale metabolic model of Methanosarcina acetivorans C2A: 8 reactions and 14 genes.
The model file names no subsystems; reactions are grouped by the subsystem or pathway that their identifiers have in BiGG, VMH, KEGG or MetaCyc, so a group may be only a fragment of its pathway.

- 2ppoh + nadp ⇌ acetone + h + nadph in the cytoplasm. ALCD20y (EC 1.1.1.80), encoded by MA_RS02120 or MA_RS09910.
- 2 ptrc → hspmd + nh4 in the cytoplasm. HSPMS (EC 2.5.1.44), encoded by MA_RS08495.
- inost + nad → 2ins + h + nadh in the cytoplasm. Inositol 2-dehydrogenase (EC 1.1.1.18), encoded by MA_RS23230.
- co2 + h2o + rb15bp ⇌ 2 3pg + 2 h in the cytoplasm. Ribulose-bisphosphate carboxylase (EC 4.1.1.39), encoded by rbcL.
- accoa + co2 + 2 fdred + h ⇌ coa + 2 fdox + pyr in the cytoplasm. POR2, encoded by porA and (porB or MA_RS12490) and porD and MA_RS00175.
- co2 + 2 fdred + h + ppcoa ⇌ 2obut + coa + 2 fdox in the cytoplasm. POR3, encoded by (porA and (porB or MA_RS12490) and porD and MA_RS00175) or (MA_RS15250 and vorB and MA_RS15260).
- 3mob + coa + 2 fdox ⇌ co2 + 2 fdred + h + ibcoa in the cytoplasm. VOR, encoded by MA_RS15250 and vorB and MA_RS15260.
- atp + pi + pyr → amp + h + pep + ppi in the cytoplasm. Pyruvate,phosphate dikinase. (EC 2.7.9.1), encoded by ppdK.

Subsystem: Central Metabolism